# Biosynthesis of various plant secondary metabolites - Arthrobacter sp. ZXY-2
KEGG pathway arx00999
Organism: Arthrobacter sp. ZXY-2 (Prokaryotes > Bacteria > Actinomycetota > Arthrobacter)
The steps and any description are KEGG's general ones. This genome's genes are matched to them by orthology.
Class: Metabolism > Biosynthesis of other secondary metabolites

[Reactions]
  L-Methionine => S-Adenosyl-L-methionine. Orthophosphate + Diphosphate + S-Adenosyl-L-methionine <=> ATP + L-Methionine + H2O (R00177, EC 2.5.1.6). Catalysed by S-adenosylmethionine synthetase: metK (ARZXY2_1707).
  cis-beta-D-Glucosyl-2-hydroxycinnamate => cis-2-Hydroxycinnamate. cis-beta-D-Glucosyl-2-hydroxycinnamate + H2O <=> cis-2-Hydroxycinnamate + D-Glucose (R04998, EC 3.2.1.21). Catalysed by beta-glucosidase: bglX (ARZXY2_4689), bglX (ARZXY2_1518), bglX (ARZXY2_3319), bglX (ARZXY2_4524); beta-glucosidase: bglB (ARZXY2_725).
